GDP-mannose biosynthesis in an organism or community that the file does not name
Subsystem of P_copri_DSM18205 (cumbof/muODE), a genome-scale metabolic model of an organism or community that the file does not name. It holds 5 reactions and 2 genes.

- D-glucose-6-phosphate ⇌ D-fructose-6-phosphate in the cytosol. D-glucose-6-phosphate aldose-ketose-isomerase (EC 5.3.1.9), encoded by NZ_GG662013_1_168. KEGG R00771; MetaNetX MNXR106678.
- beta-D-Glucose 6-phosphate ⇌ D-fructose-6-phosphate in the cytosol. beta-D-Glucose 6-phosphate ketol-isomerase (EC 5.3.1.9), encoded by NZ_GG662013_1_168.
- D-mannose-6-phosphate ⇌ D-Mannose1-phosphate in the cytosol. D-Mannose 6-phosphate 1,6-phosphomutase (EC 5.4.2.8), encoded by NZ_GG662012_1_206. KEGG R01818; MetaNetX MNXR101729.
- D-glucose-6-phosphate ⇌ beta-D-Glucose 6-phosphate in the cytosol. alpha-D-Glucose 6-phosphate ketol-isomerase (EC 5.3.1.9), encoded by NZ_GG662013_1_168.
- 6-O-phosphonato-alpha-D-glucopyranose ⇌ 6-O-phosphonato-beta-D-fructofuranose in the cytosol. alpha-D-Glucose 6-phosphate ketol-isomerase (EC 5.3.1.9), encoded by NZ_GG662013_1_168.